R_gnavus (DriesClose/Validation-PaRMMoSaHN): adenine and adenosine salvage V
Organism: an organism or community that the file does not name
13 reactions and 4 genes.

- H2O + H+ + Adenosine → NH3 + Inosine in the cytosol. Adenosine aminohydrolase (EC 3.5.4.4), encoded by BPNJPA_00375.
- Phosphate + Inosine ⇌ Ribose 1-phosphate + HYXN in the cytosol. inosine:phosphate alpha-D-ribosyltransferase (EC 2.4.2.1), encoded by BPNJPA_00385 or BPNJPA_04320.
- Phosphate + Deoxyinosine ⇌ HYXN + deoxyribose-1-phosphate in the cytosol. Deoxyinosine:orthophosphate ribosyltransferase (EC 2.4.2.2, 2.4.2.4), encoded by BPNJPA_00385 or BPNJPA_00405 or BPNJPA_04320.
- Phosphate + Deoxyguanosine ⇌ Guanine + deoxyribose-1-phosphate in the cytosol. Deoxyguanosine:orthophosphate ribosyltransferase (EC 2.4.2.2, 2.4.2.4), encoded by BPNJPA_00385 or BPNJPA_00405 or BPNJPA_04320.
- Phosphate + Guanosine ⇌ Ribose 1-phosphate + Guanine in the cytosol. guanosine:phosphate alpha-D-ribosyltransferase (EC 2.4.2.1), encoded by BPNJPA_00385 or BPNJPA_04320.
- Phosphate + Adenosine ⇌ Adenine + Ribose 1-phosphate in the cytosol. Adenosine:phosphate alpha-D-ribosyltransferase (EC 2.4.2.1), encoded by BPNJPA_00385 or BPNJPA_04320.
- Phosphate + Deoxyadenosine ⇌ Adenine + deoxyribose-1-phosphate in the cytosol. Deoxyadenosine:orthophosphate ribosyltransferase (EC 2.4.2.1), encoded by BPNJPA_00385 or BPNJPA_04320.
- Phosphate + Deoxyuridine ⇌ Uracil + deoxyribose-1-phosphate in the cytosol. deoxyuridine:orthophosphate 2-deoxy-D-ribosyltransferase (EC 2.4.2.2, 2.4.2.4), encoded by BPNJPA_00385 or BPNJPA_00405 or BPNJPA_04320.
- Phosphate + Nebularine ⇌ Ribose 1-phosphate + Purine in the cytosol. purine-nucleoside:phosphate ribosyltransferase (EC 2.4.2.1), encoded by BPNJPA_00385 or BPNJPA_04320.
- Phosphate + N-Ribosylnicotinamide → H+ + Ribose 1-phosphate + Nicotinamide in the cytosol. N-Ribosylnicotinamide:orthophosphate ribosyltransferase (EC 2.4.2.1), encoded by BPNJPA_00385 or BPNJPA_04320.
- Phosphate + Nicotinate D-ribonucleoside → H+ + Ribose 1-phosphate + Niacin in the cytosol. Nicotinate D-ribonucleoside:orthophosphate ribosyltransferase (EC 2.4.2.1), encoded by BPNJPA_00385 or BPNJPA_04320.
- Phosphate + Xanthosine → Ribose 1-phosphate + XAN in the cytosol. Xanthosine:orthophosphate ribosyltransferase (EC 2.4.2.1), encoded by BPNJPA_00385 or BPNJPA_04320.
- H2O + H+ + Deoxyadenosine → NH3 + Deoxyinosine in the cytosol. Deoxyadenosine aminohydrolase (EC 3.5.4.4), encoded by BPNJPA_00375.